Tyrosine metabolism in Gardnerella vaginalis
Subsystem of 2702.194 (emmamglass/Gardnerella_Pangenome), a genome-scale metabolic model of Gardnerella vaginalis. It holds 5 reactions and 5 genes.
The model file names no subsystems; reactions are grouped by the subsystem or pathway that their identifiers have in BiGG, VMH, KEGG or MetaCyc, so a group may be only a fragment of its pathway.
Identifiers like gvg:HMPREF0421_21285 are KEGG genes, often of other species, which seem to stand in for this genome's matching genes.

1. 3,4-Dihydroxyphenylglycolaldehyde Reductase, EC 1.1.1.1
   3,4-Dihydroxymandelaldehyde + NADH + H+ <-> 3,4-Dihydroxyphenylethyleneglycol + NAD  (cytosol)
   Genes: gvg:HMPREF0421_21285 or gvg:HMPREF0421_20841

2. 3,4-Dihydroxy-L-Phenylalanine:Oxygen 4,5-Oxidoreductase (Recyclizing), EC 1.13.11.-, 1.13.11.29
   O2 + L-Dopa -> 4-(L-Alanin-3-yl)-2-hydroxy-cis,cis-muconate 6-semialdehyde + H+  (cytosol)
   Genes: mtv:RVBD_0781

3. 3-(4-Hydroxyphenyl)pyruvate keto-enol-isomerase, EC 5.3.2.1
   p-hydroxyphenylpyruvate -> 4-Hydroxy-enol-phenylpyruvate  (cytosol)
   Genes: nop:Nos7524_1812

4. 5-Oxopent-3-ene-1,2,5-tricarboxylate carboxy-lyase, EC 4.1.1.68
   5-Carboxy-2-oxohept-3-enedioate + H+ -> 2-Hydroxyhepta-2,4-dienedioate + CO2  (cytosol)
   Genes: aad:TC41_0457

5. rxn02885, EC 5.3.2.M1, 5.3.3.-
   2-Oxohept-3-enedioate <-> 2-Hydroxyhepta-2,4-dienedioate  (cytosol)
   Genes: aad:TC41_0457

Genes: gvg:HMPREF0421_21285, gvg:HMPREF0421_20841, mtv:RVBD_0781, nop:Nos7524_1812, aad:TC41_0457